EMBL GEMs Pseudomonas putida KT2440: Pentose phosphate pathway
Organism: Pseudomonas putida KT2440
12 reactions and 13 genes.
The model file names no subsystems; reactions are grouped by the subsystem or pathway that their identifiers have in BiGG, VMH, KEGG or MetaCyc, so a group may be only a fragment of its pathway.

reaction | equation | compartment | EC | gene rule | PMID
Glucose 6-phosphate dehydrogenase | D-Glucose 6-phosphate + NADP+ ⇌ 6-phospho-D-glucono-1,5-lactone + H+ + NADPH | cytosol | 1.1.1.49 | NP_743183.1 or NP_746168.1 or NP_747452.1 | -
6-phosphogluconolactonase | 6-phospho-D-glucono-1,5-lactone + H2O → 6-Phospho-D-gluconate + H+ | cytosol | 3.1.1.31 | NP_743184.1 or NP_744171.1 | -
6-phosphogluconate dehydratase | 6-Phospho-D-gluconate → 2-Dehydro-3-deoxy-D-gluconate 6-phosphate + H2O | cytosol | 4.2.1.12 | NP_743171.1 | -
2-dehydro-3-deoxy-phosphogluconate aldolase | 2-Dehydro-3-deoxy-D-gluconate 6-phosphate → Glyceraldehyde 3-phosphate + Pyruvate | cytosol | 4.1.2.55 | NP_743185.1 | -
Transaldolase | Glyceraldehyde 3-phosphate + Sedoheptulose 7-phosphate ⇌ D-Erythrose 4-phosphate + D-Fructose 6-phosphate | cytosol | 2.2.1.2 | NP_744317.1 | -
Transketolase | D-Erythrose 4-phosphate + D-Xylulose 5-phosphate ⇌ D-Fructose 6-phosphate + Glyceraldehyde 3-phosphate | cytosol | 2.2.1.1 | NP_747068.1 | -
Transketolase | Alpha-D-Ribose 5-phosphate + D-Xylulose 5-phosphate ⇌ Glyceraldehyde 3-phosphate + Sedoheptulose 7-phosphate | cytosol | 2.2.1.1 | NP_747068.1 | -
Phosphogluconate dehydrogenase | 6-Phospho-D-gluconate + NADP+ → CO2 + NADPH + D-Ribulose 5-phosphate | cytosol | 1.1.1.44 | NP_746169.1 | -
Ribulose 5-phosphate 3-epimerase | D-Ribulose 5-phosphate ⇌ D-Xylulose 5-phosphate | cytosol | 5.1.3.1 | NP_742581.2 | -
Ribose-5-phosphate isomerase | Alpha-D-Ribose 5-phosphate ⇌ D-Ribulose 5-phosphate | cytosol | 5.3.1.6 | NP_747251.1 | -
Glucose 6 phosphate isomerase | D-Glucose 6-phosphate ⇌ Beta D glucose 6 phosphate | cytosol | 5.3.1.9 | NP_743963.1 | -
Beta-D-Glucose-6-phosphate NADP+ 1-oxoreductase | NADP+ + Beta D glucose 6 phosphate → 6-phospho-D-glucono-1,5-lactone + H+ + NADPH | cytosol | 1.1.1.49 | NP_743183.1 or NP_746168.1 | -

Genes: NP_743185.1, NP_743171.1, NP_743183.1, NP_746168.1, NP_747452.1, NP_743963.1, NP_746169.1, NP_743184.1, NP_744171.1, NP_742581.2, NP_747251.1, NP_744317.1, NP_747068.1